Organism: Saccharomyces cerevisiae S288C
Source: YMDB

## Reactions of these enzymes among the pathway's metabolites
1. PA(14:1(11Z)/15:0) + Hydrogen Ion + Cytidine triphosphate => Pyrophosphate + CDP-DG(14:1(11Z)/15:0); enzyme: Phosphatidate cytidylyltransferase (CDS1), Phosphatidate cytidylyltransferase, mitochondrial (TAM41)
2. CDP-DG(14:1(11Z)/15:0) + Glycerol 3-phosphate => PGP(16:0/16:0) + Hydrogen Ion + Cytidine monophosphate; enzyme: CDP-diacylglycerol--glycerol-3-phosphate 3-phosphatidyltransferase (PGS1)
3. PGP(16:0/16:0) + water => phosphate + PG(16:0/16:0); enzyme: Phosphatidylglycerophosphatase GEP4, mitochondrial (GEP4)
4. PG(16:0/16:0) + CDP-DG(15:1(11Z)/20:1(11Z)) => Cytidine monophosphate + Hydrogen Ion + CL(14:1(11Z)/15:0/15:1(11Z)/20:1(11Z)); enzyme: Cardiolipin synthase (CRD1)
5. CL(14:1(11Z)/15:0/15:1(11Z)/20:1(11Z)) => 1-MLCL(0:0/16:0/16:0/16:0); enzyme: Cld1p (N1P9W4)
6. 2-MLCL(16:0/16:0/16:0/0:0) => CL(14:1(11Z)/15:0/15:1(11Z)/20:1(11Z)); enzyme: Taz1p (N1NWI7)

## Proteins
Probable 1-acyl-sn-glycerol-3-phosphate acyltransferase (SLC1, YDL052C, P33333); Glycerol-3-phosphate O-acyltransferase 1 (GPT1, YBL011W, P32784); Glycerol-3-phosphate O-acyltransferase 2 (GPT2, YKR067W, P36148); Lysophospholipid acyltransferase (ALE1, YOR175C, Q08548); CDP-diacylglycerol--glycerol-3-phosphate 3-phosphatidyltransferase (PGS1, YCL004W, P25578); Phosphatidate cytidylyltransferase (CDS1, YBR029C, P38221); Cardiolipin synthase (CRD1, YDL142C, Q07560); Lipase 5 (TGL5, YOR081C, Q12043); Lipase 4 (TGL4, YKR089C, P36165); Phosphatidylglycerophosphatase GEP4, mitochondrial (GEP4, YHR100C, P38812); Taz1p (N1NWI7); Cld1p (N1P9W4); Mitochondrial distribution and morphology protein 35 (MDM35, YKL053C-A, O60200); Mitochondrial distribution and morphology protein 10 (MDM10, YAL010C, P18409); Maintenance of mitochondrial morphology protein 1 (MMM1, YLL006W, P41800); Mitochondrial distribution and morphology protein 34 (MDM34, YGL219C, P53083); Phosphatidate cytidylyltransferase, mitochondrial (TAM41, YGR046W, P53230); Protein UPS1, mitochondrial (UPS1, YLR193C, Q05776); Lysophosphatidic acid:oleoyl-CoA acyltransferase 1 (LOA1, YPR139C, Q06508); Mitochondrial distribution and morphology protein 12 (MDM12, YOL009C, Q92328)

## Metabolites
Coenzyme A; Glycerol 3-phosphate; Pyrophosphate; LPA(16:0/0:0); Cytidine triphosphate; Palmityl-CoA; Dihydroxyacetone phosphate; Cytidine monophosphate; NADPH; NADP; hexadec-2-enoyl-CoA; palmitoyl-CoA; hydron; water; phosphate; PA(16:0/16:1(9Z)); CL(14:1(11Z)/15:0/15:1(11Z)/20:1(11Z)); 1-MLCL(0:0/16:0/16:0/16:0); 2-MLCL(16:0/16:0/16:0/0:0); CDP-DG(14:1(11Z)/15:0); CDP-DG(15:1(11Z)/20:1(11Z)); PA(14:1(11Z)/15:0); PGP(16:0/16:0); PG(16:0/16:0); Glycerone phosphate

Pathway: Cardiolipin Biosynthesis CL(14:1(11Z)/15:0/15:1(11Z)/20:1(11Z)) (PW009713)